One subsystem of BF (cumbof/muODE), a genome-scale metabolic model of an organism or community that the file does not name: 3 reactions and 2 genes.

1. pyruvate:thiamin diphosphate acetaldehydetransferase (decarboxylating), EC 2.2.1.6
   Pyruvate + H+ + TPP -> CO2 + 2-Hydroxyethyl-ThPP  (cytosol)
   Genes: CR626927_1_3151 or CR626927_1_3490

2. 4-Methyl-2-oxopentanoate decarboxylase, EC 4.1.1.72
   H+ + 4MOP -> CO2 + 3-Methylbutanal  (cytosol)

3. pyruvate decarboxylase (acetoin-forming)
   Pyruvate + H+ + Acetaldehyde -> CO2 + ACTN  (cytosol)
   Genes: CR626927_1_3151

Subsystem: pyruvate fermentation to acetoin III